Pathway: Benzoate degradation - Paenibacillus sp. FSL H7-0737
KEGG pathway paej00362
Organism: Paenibacillus sp. FSL H7-0737 (Prokaryotes > Bacteria > Bacilli > Paenibacillus)
The steps and any description are KEGG's general ones. This genome's genes are matched to them by orthology.
Class: Metabolism > Xenobiotics biodegradation and metabolism

## Reactions
* Catechol => 2-Hydroxymuconate semialdehyde. Catechol + Oxygen <=> 2-Hydroxymuconate semialdehyde (R00816, EC 1.13.11.2). Catalysed by catechol 2,3-dioxygenase: H70737_11485.
* 4-Hydroxy-2-oxopentanoate => Acetaldehyde + Pyruvate. Acetaldehyde + Pyruvate <=> 4-Hydroxy-2-oxopentanoate (R00750, EC 4.1.3.39). Catalysed by 4-hydroxy 2-oxovalerate aldolase: H70737_06740.
* 2-Carboxy-2,5-dihydro-5-oxofuran-2-acetate <=> 2-Oxo-2,3-dihydrofuran-5-acetate. 2-Carboxy-2,5-dihydro-5-oxofuran-2-acetate <=> 2-Oxo-2,3-dihydrofuran-5-acetate + CO2 (R03470, EC 4.1.1.44). Catalysed by 4-carboxymuconolactone decarboxylase: H70737_01985, H70737_21315.
* Parapyruvate => Pyruvate. Parapyruvate <=> 2 Pyruvate (R00008, EC 4.1.3.17). Catalysed by 4-hydroxy-4-methyl-2-oxoglutarate aldolase: H70737_09845.
* (S)-3-Hydroxybutanoyl-CoA => Acetoacetyl-CoA. (S)-3-Hydroxybutanoyl-CoA + NADP+ <=> Acetoacetyl-CoA + NADPH + H+ (R01976, EC 1.1.1.157). Catalysed by 3-hydroxybutyryl-CoA dehydrogenase: H70737_20895.
* Acetoacetyl-CoA => Acetyl-CoA. 2 Acetyl-CoA <=> CoA + Acetoacetyl-CoA (R00238, EC 2.3.1.9). Catalysed by acetyl-CoA C-acetyltransferase: H70737_06305.
* (1E)-4-Oxobut-1-ene-1,2,4-tricarboxylate => 4-Carboxy-4-hydroxy-2-oxoadipate. 4-Carboxy-4-hydroxy-2-oxoadipate <=> (1E)-4-Oxobut-1-ene-1,2,4-tricarboxylate + H2O (R04478, EC 4.2.1.83). Catalysed by 4-oxalomesaconate hydratase: H70737_19345.
* 4-Carboxy-4-hydroxy-2-oxoadipate <=> Oxaloacetate + Pyruvate (R00350, EC 4.1.3.17). Catalysed by 4-hydroxy-4-methyl-2-oxoglutarate aldolase: H70737_09845.
* 3-Sulfocatechol => 2-Hydroxymuconate. 3-Sulfocatechol + Oxygen + H2O <=> 2-Hydroxymuconate + Sulfite (R07795, EC 1.13.11.2). Catalysed by catechol 2,3-dioxygenase: H70737_11485.
